One subsystem of EMBL GEMs Bifidobacterium gallicum DSM 20093 LMG 11596, a genome-scale metabolic model of Bifidobacterium gallicum DSM 20093 LMG 11596: 15 reactions and 10 genes.
The model file names no subsystems; reactions are grouped by the subsystem or pathway that their identifiers have in BiGG, VMH, KEGG or MetaCyc, so a group may be only a fragment of its pathway.

reaction | equation | compartment | EC | gene rule | PMID
Acetolactate synthase | H+ + 2 Pyruvate -> (S)-2-Acetolactate + CO2 | cytosol | 2.2.1.6 | WP_006294915.1 and WP_044085186.1 | -
Ketol-acid reductoisomerase (2,3-dihydroxy-3-methylbutanoate) | (R)-2,3-Dihydroxy-3-methylbutanoate + NADP+ <-> (S)-2-Acetolactate + H+ + NADPH | cytosol | 1.1.1.86 | WP_006295529.1 | -
Dihydroxy-acid dehydratase (2,3-dihydroxy-3-methylbutanoate) | (R)-2,3-Dihydroxy-3-methylbutanoate -> 3-Methyl-2-oxobutanoate + H2O | cytosol | 4.2.1.9 | WP_006294873.1 | -
2-isopropylmalate synthase | 3-Methyl-2-oxobutanoate + Acetyl-CoA + H2O -> 3-Carboxy-3-hydroxy-4-methylpentanoate + CoA + H+ | cytosol | 2.3.3.13 | WP_006295462.1 | -
2-isopropylmalate hydratase | 2-Isopropylmaleate + H2O <-> 3-Carboxy-3-hydroxy-4-methylpentanoate | cytosol | 4.2.1.33 | WP_006294954.1 and WP_006294955.1 | -
Valine transaminase | 2-Oxoglutarate + L-Valine <-> 3-Methyl-2-oxobutanoate + L-Glutamate | cytosol | 2.6.1.6 | WP_044084995.1 | -
Isoleucine transaminase | 2-Oxoglutarate + L-Isoleucine <-> (S)-3-Methyl-2-oxopentanoate + L-Glutamate | cytosol | 2.6.1.42 | WP_044084995.1 | -
Leucine transaminase | 2-Oxoglutarate + L-Leucine <-> 4-Methyl-2-oxopentanoate + L-Glutamate | cytosol | 2.6.1.67 | WP_044084995.1 | -
3-isopropylmalate dehydrogenase | 3-Carboxy-2-hydroxy-4-methylpentanoate + NAD+ -> 3-Carboxy-4-methyl-2-oxopentanoate + H+ + NADH | cytosol | 1.1.1.85 | WP_006294425.1 | -
2-Oxo-4-methyl-3-carboxypentanoate decarboxylation | 3-Carboxy-4-methyl-2-oxopentanoate + H+ -> 4-Methyl-2-oxopentanoate + CO2 | cytosol | 1.1.1.85 | none (spontaneous) | -
3-isopropylmalate dehydratase | 3-Carboxy-2-hydroxy-4-methylpentanoate <-> 2-Isopropylmaleate + H2O | cytosol | 4.2.1.33 | WP_006294954.1 and WP_006294955.1 | -
L-threonine deaminase | L-Threonine -> 2-Oxobutanoate + Ammonium | cytosol | 4.3.1.19 | WP_044084429.1 | -
2-aceto-2-hydroxybutanoate synthase | 2-Oxobutanoate + H+ + Pyruvate -> (S)-2-Aceto-2-hydroxybutanoate + CO2 | cytosol | 2.2.1.6 | - | -
Ketol-acid reductoisomerase (2-Acetolactate) | (S)-2-Aceto-2-hydroxybutanoate + H+ + NADPH <-> (R)-2,3-Dihydroxy-3-methylpentanoate + NADP+ | cytosol | 1.1.1.86 | WP_006295529.1 | -
Dihydroxy-acid dehydratase (2,3-dihydroxy-3-methylpentanoate) | (R)-2,3-Dihydroxy-3-methylpentanoate -> (S)-3-Methyl-2-oxopentanoate + H2O | cytosol | 4.2.1.9 | WP_006294873.1 | -

Genes: WP_006294915.1, WP_044085186.1, WP_006294873.1, WP_044084995.1, WP_006294425.1, WP_006294954.1, WP_006294955.1, WP_006295462.1, WP_006295529.1, WP_044084429.1

Subsystem: Valine, leucine, and isoleucine metabolism